Pathway: Carbon metabolism - Pseudodesulfovibrio portus
KEGG pathway ppor01200
Organism: Pseudodesulfovibrio portus (Prokaryotes > Bacteria > Thermodesulfobacteriota > Pseudodesulfovibrio)
Derived from the reference map by orthology, which does not show that the pathway is active here.
Class: Pathway map

[Glycolysis, core module involving three-carbon compounds (module M00002, complete in this genome)]
1) Glycerone phosphate <=> D-Glyceraldehyde 3-phosphate. D-Glyceraldehyde 3-phosphate <=> Glycerone phosphate (R01015, EC 5.3.1.1). Catalysed by triosephosphate isomerase (TIM): tpiA (JCM14722_01960).
2) D-Glyceraldehyde 3-phosphate <=> 3-Phospho-D-glyceroyl phosphate. D-Glyceraldehyde 3-phosphate + Orthophosphate + NAD+ <=> 3-Phospho-D-glyceroyl phosphate + NADH + H+ (R01061, EC 1.2.1.12). Catalysed by glyceraldehyde 3-phosphate dehydrogenase (phosphorylating): gap-2 (JCM14722_00990), JCM14722_15100.
3) 3-Phospho-D-glyceroyl phosphate <=> 3-Phospho-D-glycerate. ATP + 3-Phospho-D-glycerate <=> ADP + 3-Phospho-D-glyceroyl phosphate (R01512, EC 2.7.2.3). Catalysed by phosphoglycerate kinase: pgk (JCM14722_01950).
4) 3-Phospho-D-glycerate <=> 2-Phospho-D-glycerate. 2-Phospho-D-glycerate <=> 3-Phospho-D-glycerate (R01518, EC 5.4.2.11, 5.4.2.12). Catalysed by 2,3-bisphosphoglycerate-dependent phosphoglycerate mutase: gpmA (JCM14722_04890); 2,3-bisphosphoglycerate-independent phosphoglycerate mutase: gpmI (JCM14722_00520); 2,3-bisphosphoglycerate-independent phosphoglycerate mutase: apgM (JCM14722_03350).
5) 2-Phospho-D-glycerate <=> Phosphoenolpyruvate. 2-Phospho-D-glycerate <=> Phosphoenolpyruvate + H2O (R00658, EC 4.2.1.11). Catalysed by enolase 1/2/3: eno (JCM14722_19280).
6) Phosphoenolpyruvate => Pyruvate. ATP + Pyruvate <=> ADP + Phosphoenolpyruvate (R00200, EC 2.7.1.40). Catalysed by pyruvate kinase: pyk (JCM14722_12330).

[Pentose phosphate pathway, non-oxidative phase, fructose-6P => ribose-5P (module M00007, complete in this genome)]
1) D-Fructose 6-phosphate + D-Glyceraldehyde 3-phosphate <=> D-Erythrose 4-phosphate + D-Xylulose 5-phosphate (R01067, EC 2.2.1.1). Catalysed by transketolase: JCM14722_05320, tktB (JCM14722_05330), tkt (JCM14722_19530).
2) D-Erythrose 4-phosphate + D-Fructose 6-phosphate <=> Sedoheptulose 7-phosphate + D-Glyceraldehyde 3-phosphate. Sedoheptulose 7-phosphate + D-Glyceraldehyde 3-phosphate <=> D-Erythrose 4-phosphate + D-Fructose 6-phosphate (R08575, EC 2.2.1.2). Catalysed by transaldolase: JCM14722_14230.
3) Sedoheptulose 7-phosphate + D-Glyceraldehyde 3-phosphate <=> D-Ribose 5-phosphate + D-Xylulose 5-phosphate (R01641, EC 2.2.1.1). Catalysed by transketolase: JCM14722_05320, tktB, tkt.
4) D-Xylulose 5-phosphate <=> D-Ribulose 5-phosphate. D-Ribulose 5-phosphate <=> D-Xylulose 5-phosphate (R01529, EC 5.1.3.1). Catalysed by ribulose-phosphate 3-epimerase: rpe (JCM14722_28830).
5) D-Ribulose 5-phosphate <=> D-Ribose 5-phosphate. D-Ribose 5-phosphate <=> D-Ribulose 5-phosphate (R01056, EC 5.3.1.6). Catalysed by ribose 5-phosphate isomerase B: JCM14722_19540.

[Glycine cleavage system (module M00621, complete in this genome)]
1) Glycine + Lipoylprotein <=> [Protein]-S8-aminomethyldihydrolipoyllysine + CO2 (R03425, EC 1.4.4.2). Catalysed by glycine cleavage system P protein (glycine dehydrogenase) subunit 1: gcvPA (JCM14722_29290); glycine cleavage system P protein (glycine dehydrogenase) subunit 2: gcvPB (JCM14722_29280).
2) [Protein]-S8-aminomethyldihydrolipoyllysine + Tetrahydrofolate <=> Dihydrolipoylprotein + 5,10-Methylenetetrahydrofolate + Ammonia (R04125, EC 2.1.2.10). Catalysed by glycine cleavage system T protein (aminomethyltransferase): gcvT (JCM14722_01890).
3) Dihydrolipoylprotein => Lipoylprotein. Dihydrolipoylprotein + NAD+ <=> Lipoylprotein + NADH + H+ (R03815, EC 1.8.1.4). Catalysed by dihydrolipoyl dehydrogenase: lpdA (JCM14722_29270).
4) From the substrate of step 2: Glycine + Tetrahydrofolate => Ammonia + 5,10-Methylenetetrahydrofolate. Glycine + Tetrahydrofolate + NAD+ <=> 5,10-Methylenetetrahydrofolate + Ammonia + CO2 + NADH + H+ (R01221, EC 1.4.1.27). Catalysed by glycine cleavage system P protein (glycine dehydrogenase) subunit 1: gcvPA; glycine cleavage system P protein (glycine dehydrogenase) subunit 2: gcvPB; dihydrolipoyl dehydrogenase: lpdA; glycine cleavage system T protein (aminomethyltransferase): gcvT; glycine cleavage system H protein: gcvH (JCM14722_29300).

[Citrate cycle, first carbon oxidation, oxaloacetate => 2-oxoglutarate (module M00010, complete in this genome)]
1) Oxaloacetate + Acetyl-CoA <=> Citrate. Citrate + CoA <=> Acetyl-CoA + H2O + Oxaloacetate (R00351, EC 2.3.3.1). Catalysed by citrate synthase: gltA_1 (JCM14722_08920).
2) Citrate => Isocitrate. Citrate <=> cis-Aconitate + H2O (R01325, EC 4.2.1.3). Catalysed by aconitate hydratase: JCM14722_15860. Then: Isocitrate <=> cis-Aconitate + H2O (R01900, EC 4.2.1.3). Catalysed by aconitate hydratase: JCM14722_15860. Alternatively: Citrate <=> Isocitrate (R01324, EC 4.2.1.3). Catalysed by aconitate hydratase: JCM14722_15860.
3) Isocitrate => 2-Oxoglutarate. Isocitrate + NADP+ <=> Oxalosuccinate + NADPH + H+ (R01899, EC 1.1.1.42). Catalysed by isocitrate dehydrogenase: icd (JCM14722_26900). Then: Oxalosuccinate <=> 2-Oxoglutarate + CO2 (R00268, EC 1.1.1.42). Catalysed by isocitrate dehydrogenase: icd. Alternatively: Isocitrate + NADP+ <=> 2-Oxoglutarate + CO2 + NADPH + H+ (R00267, EC 1.1.1.42). Catalysed by isocitrate dehydrogenase: icd.

[Pyruvate oxidation, pyruvate => acetyl-CoA (module M00307, complete in this genome)]
1) Pyruvate + Thiamin diphosphate => 2-(alpha-Hydroxyethyl)thiamine diphosphate. Reaction R00014. No gene is listed for this step.
2) 2-(alpha-Hydroxyethyl)thiamine diphosphate + Enzyme N6-(lipoyl)lysine => [Dihydrolipoyllysine-residue acetyltransferase] S-acetyldihydrolipoyllysine + Thiamin diphosphate. Reaction R03270. No gene is listed for this step.
3) [Dihydrolipoyllysine-residue acetyltransferase] S-acetyldihydrolipoyllysine => Acetyl-CoA + Enzyme N6-(dihydrolipoyl)lysine. Reaction R02569. No gene is listed for this step.
- Alternative to steps 1-3: Pyruvate => Acetyl-CoA. Pyruvate + CoA + NAD+ <=> Acetyl-CoA + CO2 + NADH + H+ (R00209, EC 1.2.1.104). Catalysed by dihydrolipoyl dehydrogenase: lpdA. Alternatively: 2 Reduced ferredoxin + Acetyl-CoA + CO2 + 2 H+ <=> 2 Oxidized ferredoxin + Pyruvate + CoA (R01196, EC 1.2.7.1, 1.2.7.11). Catalysed by 2-oxoglutarate/2-oxoacid ferredoxin oxidoreductase subunit alpha: porA (JCM14722_03260), JCM14722_18140, JCM14722_31010; 2-oxoglutarate/2-oxoacid ferredoxin oxidoreductase subunit beta: porB (JCM14722_03250), JCM14722_18150, JCM14722_31020; pyruvate-ferredoxin/flavodoxin oxidoreductase: poR_1 (JCM14722_03880), poR_2 (JCM14722_07450), poR_3 (JCM14722_09230). Alternatively: Pyruvate + CoA + Oxidized flavodoxin <=> Acetyl-CoA + CO2 + Reduced flavodoxin (R10866, EC 1.2.8.1). Catalysed by pyruvate-ferredoxin/flavodoxin oxidoreductase: poR_1, poR_2, poR_3.
4) Enzyme N6-(dihydrolipoyl)lysine => Enzyme N6-(lipoyl)lysine. Enzyme N6-(dihydrolipoyl)lysine + NAD+ <=> Enzyme N6-(lipoyl)lysine + NADH + H+ (R07618, EC 1.8.1.4). Catalysed by dihydrolipoyl dehydrogenase: lpdA.

[Cysteine biosynthesis, serine => cysteine (module M00021, complete in this genome)]
1) L-Serine => O-Acetyl-L-serine. L-Serine + Acetyl-CoA <=> O-Acetyl-L-serine + CoA (R00586, EC 2.3.1.30). Catalysed by serine O-acetyltransferase: cysE (JCM14722_01390).
2) O-Acetyl-L-serine + Hydrogen sulfide => L-Cysteine. O-Acetyl-L-serine + Hydrogen sulfide <=> L-Cysteine + Acetate (R00897, EC 2.5.1.47). Catalysed by cysteine synthase: cysK (JCM14722_01400).

[Phosphate acetyltransferase-acetate kinase pathway, acetyl-CoA => acetate (module M00579, complete in this genome)]
1) Acetyl-CoA <=> Acetyl phosphate. Acetyl-CoA + Orthophosphate <=> CoA + Acetyl phosphate (R00230, EC 2.3.1.8). Catalysed by phosphate acetyltransferase: pta_1 (JCM14722_07490), pta_2 (JCM14722_09210).
2) Acetyl phosphate <=> Acetate. ATP + Acetate <=> ADP + Acetyl phosphate (R00315, EC 2.7.2.1). Catalysed by acetate kinase: ackA_1 (JCM14722_07500), ackA_2 (JCM14722_09220).

[Reductive pentose phosphate cycle (Calvin cycle) (module M00165, partly present)]
1) CO2 + D-Ribulose 1,5-bisphosphate => 3-Phospho-D-glycerate. Reaction R00024. No gene is listed for this step.
2) 3-Phospho-D-glycerate <=> 3-Phospho-D-glyceroyl phosphate. Reaction R01512 (pgk), as in step 3 of module M00002.
3) 3-Phospho-D-glyceroyl phosphate <=> D-Glyceraldehyde 3-phosphate. Reaction R01061 (gap-2, JCM14722_15100), as in step 2 of module M00002.
4) D-Glyceraldehyde 3-phosphate <=> Glycerone phosphate. Reaction R01015 (tpiA), as in step 1 of module M00002.
5) D-Glyceraldehyde 3-phosphate + Glycerone phosphate <=> D-Fructose 1,6-bisphosphate. D-Fructose 1,6-bisphosphate <=> Glycerone phosphate + D-Glyceraldehyde 3-phosphate (R01068, EC 4.1.2.13). Catalysed by fructose-bisphosphate aldolase, class II: JCM14722_11810; fructose-bisphosphate aldolase, class I: aroA'_2 (JCM14722_16700); fructose-bisphosphate aldolase / 2-amino-3,7-dideoxy-D-threo-hept-6-ulosonate synthase: aroA'_1 (JCM14722_05550), aroA'_3 (JCM14722_26380).
6) D-Fructose 1,6-bisphosphate => D-Fructose 6-phosphate. D-Fructose 1,6-bisphosphate + H2O <=> D-Fructose 6-phosphate + Orthophosphate (R00762, EC 3.1.3.11). Catalysed by fructose-1,6-bisphosphatase II: glpX (JCM14722_19520); fructose-1,6-bisphosphatase I: fbp (JCM14722_00230).
7) D-Fructose 6-phosphate + D-Glyceraldehyde 3-phosphate <=> D-Erythrose 4-phosphate + D-Xylulose 5-phosphate. Reaction R01067 (JCM14722_05320, tktB, tkt), as in step 1 of module M00007.
8) D-Erythrose 4-phosphate + Glycerone phosphate => Sedoheptulose 1,7-bisphosphate. Sedoheptulose 1,7-bisphosphate <=> Glycerone phosphate + D-Erythrose 4-phosphate (R01829, EC 4.1.2.13). Catalysed by fructose-bisphosphate aldolase, class II: JCM14722_11810; fructose-bisphosphate aldolase, class I: aroA'_2.
9) From the product of step 7: D-Erythrose 4-phosphate + D-Fructose 6-phosphate <=> Sedoheptulose 7-phosphate + D-Glyceraldehyde 3-phosphate. Reaction R08575 (JCM14722_14230), as in step 2 of module M00007.
10) From the product of step 8: Sedoheptulose 1,7-bisphosphate => Sedoheptulose 7-phosphate. Reaction R01845. No gene is listed for this step.
11) Sedoheptulose 7-phosphate + D-Glyceraldehyde 3-phosphate <=> D-Ribose 5-phosphate + D-Xylulose 5-phosphate. Reaction R01641 (JCM14722_05320, tktB, tkt), as in step 3 of module M00007.
12) D-Ribose 5-phosphate <=> D-Ribulose 5-phosphate. Reaction R01056 (JCM14722_19540), as in step 5 of module M00007.
13) From the product of step 11: D-Xylulose 5-phosphate <=> D-Ribulose 5-phosphate. Reaction R01529 (rpe), as in step 4 of module M00007.
14) D-Ribulose 5-phosphate => D-Ribulose 1,5-bisphosphate. Reaction R01523. No gene is listed for this step.

[Glycolysis (Embden-Meyerhof pathway), glucose => pyruvate (module M00001, partly present)]
1) alpha-D-Glucose => alpha-D-Glucose 6-phosphate. Reaction R01786 or R02189 or R09085. No gene is listed for this step.
2) alpha-D-Glucose 6-phosphate <=> D-Fructose 6-phosphate (R13199, EC 5.3.1.9). Catalysed by glucose-6-phosphate isomerase: pgi (JCM14722_20510).
3) D-Fructose 6-phosphate => D-Fructose 1,6-bisphosphate. ATP + D-Fructose 6-phosphate <=> ADP + D-Fructose 1,6-bisphosphate (R00756, EC 2.7.1.11). Catalysed by 6-phosphofructokinase 1: pfkA_1 (JCM14722_15810), pfkA_2 (JCM14722_18020).
4) D-Fructose 1,6-bisphosphate <=> Glycerone phosphate + D-Glyceraldehyde 3-phosphate. Reaction R01068 (JCM14722_11810, aroA'_2, aroA'_1, aroA'_3), as in step 5 of module M00165.
5) Glycerone phosphate <=> D-Glyceraldehyde 3-phosphate. Reaction R01015 (tpiA), as in step 1 of module M00002.
6) D-Glyceraldehyde 3-phosphate <=> 3-Phospho-D-glyceroyl phosphate. Reaction R01061 (gap-2, JCM14722_15100), as in step 2 of module M00002.
7) 3-Phospho-D-glyceroyl phosphate <=> 3-Phospho-D-glycerate. Reaction R01512 (pgk), as in step 3 of module M00002.
8) 3-Phospho-D-glycerate <=> 2-Phospho-D-glycerate. Reaction R01518 (gpmA, gpmI, apgM), as in step 4 of module M00002.
9) 2-Phospho-D-glycerate <=> Phosphoenolpyruvate. Reaction R00658 (eno), as in step 5 of module M00002.
10) Phosphoenolpyruvate => Pyruvate. Reaction R00200 (pyk), as in step 6 of module M00002.

[Reductive citrate cycle (Arnon-Buchanan cycle) (module M00173, partly present)]
1) Acetyl-CoA <=> Pyruvate. Reaction R01196 (porA, JCM14722_18140, JCM14722_31010, porB, JCM14722_18150, JCM14722_31020, poR_1, poR_2, poR_3), as in the alternative to steps 1-3 of module M00307. Alternatively: Reaction R10866 (poR_1, poR_2, poR_3), as in the alternative to steps 1-3 of module M00307.
2) Pyruvate => Phosphoenolpyruvate. ATP + Pyruvate + H2O <=> AMP + Phosphoenolpyruvate + Orthophosphate (R00199, EC 2.7.9.2). Catalysed by pyruvate, water dikinase: JCM14722_01680, JCM14722_09890, JCM14722_23790, JCM14722_25040.
3) Phosphoenolpyruvate => Oxaloacetate. Reaction R00345. No gene is listed for this step.
- Alternative to steps 2-3: Pyruvate => Oxaloacetate. ATP + Pyruvate + HCO3- <=> ADP + Orthophosphate + Oxaloacetate (R00344, EC 6.4.1.1). Catalysed by pyruvate carboxylase: JCM14722_01670.
4) Oxaloacetate <=> (S)-Malate. Reaction R00342. No gene is listed for this step.
5) (S)-Malate <=> Fumarate. (S)-Malate <=> Fumarate + H2O (R01082, EC 4.2.1.2). Catalysed by fumarate hydratase subunit alpha: JCM14722_05840, JCM14722_09100; fumarate hydratase subunit beta: JCM14722_05830, JCM14722_09110; fumarate hydratase, class II: fumC2 (JCM14722_17350).
6) Fumarate <=> Succinate. Reaction R02164 or R00402. No gene is listed for this step.
7) Succinate <=> Succinyl-CoA. ATP + Succinate + CoA <=> ADP + Orthophosphate + Succinyl-CoA (R00405, EC 6.2.1.5). Catalysed by succinyl-CoA synthetase alpha subunit: sucCD (JCM14722_01620).
8) Succinyl-CoA <=> 2-Oxoglutarate. 2 Reduced ferredoxin + Succinyl-CoA + CO2 + 2 H+ <=> 2 Oxidized ferredoxin + 2-Oxoglutarate + CoA (R01197, EC 1.2.7.11, 1.2.7.3). Catalysed by 2-oxoglutarate/2-oxoacid ferredoxin oxidoreductase subunit alpha: porA, JCM14722_18140, JCM14722_31010; 2-oxoglutarate/2-oxoacid ferredoxin oxidoreductase subunit beta: porB, JCM14722_18150, JCM14722_31020; 2-oxoglutarate ferredoxin oxidoreductase subunit delta: JCM14722_18130, JCM14722_31000; 2-oxoglutarate ferredoxin oxidoreductase subunit gamma: JCM14722_18160, JCM14722_31030.
9) 2-Oxoglutarate <=> Isocitrate. Reaction R00267 (icd), as in step 3 of module M00010.
10) Isocitrate => cis-Aconitate. Reaction R01900 (JCM14722_15860), as in step 2 of module M00010.
11) cis-Aconitate => Citrate. Reaction R01325 (JCM14722_15860), as in step 2 of module M00010.
12) Citrate => (3S)-Citryl-CoA. Reaction R01322. No gene is listed for this step.
13) (3S)-Citryl-CoA => Oxaloacetate + Acetyl-CoA. Reaction R00354. No gene is listed for this step.

[Serine biosynthesis, glycerate-3P => serine (module M00020, partly present)]
1) 3-Phospho-D-glycerate => 3-Phosphonooxypyruvate. 3-Phospho-D-glycerate + NAD+ <=> 3-Phosphonooxypyruvate + NADH + H+ (R01513, EC 1.1.1.95). Catalysed by D-3-phosphoglycerate dehydrogenase / 2-oxoglutarate reductase: JCM14722_08510.
2) 3-Phosphonooxypyruvate => O-Phospho-L-serine. Reaction R04173. No gene is listed for this step.
3) O-Phospho-L-serine => L-Serine. O-Phospho-L-serine + H2O <=> L-Serine + Orthophosphate (R00582, EC 3.1.3.3). Catalysed by phosphoserine phosphatase: serB (JCM14722_14830).

[Further reactions]
- Acetyl-CoA => Malonyl-CoA. ATP + Acetyl-CoA + HCO3- <=> ADP + Orthophosphate + Malonyl-CoA (R00742, EC 6.4.1.2). Catalysed by acetyl-CoA carboxylase carboxyl transferase subunit alpha: JCM14722_03220, JCM14722_31100.
- Glycine => L-Serine. 5,10-Methylenetetrahydrofolate + Glycine + H2O <=> Tetrahydrofolate + L-Serine (R00945, EC 2.1.2.1). Catalysed by glycine hydroxymethyltransferase: glyA (JCM14722_12530).
- D-Glycerate => 2-Phospho-D-glycerate. D-Glycerate + ATP <=> 2-Phospho-D-glycerate + ADP (R08572, EC 2.7.1.165). Catalysed by glycerate 2-kinase: JCM14722_30620.
- CO2 <=> Formylmethanofuran. Formylmethanofuran + 2 Oxidized ferredoxin + H2O <=> Methanofuran + 2 Reduced ferredoxin + CO2 + 2 H+ (R03015, EC 1.2.7.12). Catalysed by formylmethanofuran dehydrogenase subunit E: JCM14722_10420, JCM14722_14910.
- Coenzyme M 7-mercaptoheptanoylthreonine-phosphate heterodisulfide => Coenzyme B + Coenzyme M. Coenzyme B + Coenzyme M + 2 Oxidized ferredoxin <=> Coenzyme M 7-mercaptoheptanoylthreonine-phosphate heterodisulfide + 2 Reduced ferredoxin + 2 H+ (R11931, EC 1.8.7.3). Catalysed by heterodisulfide reductase subunit A2: JCM14722_30740, JCM14722_30770, hdrA (JCM14722_31310); heterodisulfide reductase subunit B2: JCM14722_30790, hdrB (JCM14722_31300); heterodisulfide reductase subunit C2: JCM14722_30780, hdrC (JCM14722_31290).
- Coenzyme M 7-mercaptoheptanoylthreonine-phosphate heterodisulfide => Coenzyme B + Coenzyme M. Coenzyme B + Coenzyme M + 2 Coenzyme F420 + 2 Reduced ferredoxin + 2 H+ <=> Coenzyme M 7-mercaptoheptanoylthreonine-phosphate heterodisulfide + 2 Reduced coenzyme F420 + 2 Oxidized ferredoxin (R11928, EC 1.8.98.4). Catalysed by heterodisulfide reductase subunit A2: JCM14722_30740, JCM14722_30770, hdrA; heterodisulfide reductase subunit B2: JCM14722_30790, hdrB; heterodisulfide reductase subunit C2: JCM14722_30780, hdrC.
- Coenzyme M 7-mercaptoheptanoylthreonine-phosphate heterodisulfide => Coenzyme B + Coenzyme M. Coenzyme B + Coenzyme M + 2 Reduced ferredoxin + 2 H+ <=> Coenzyme M 7-mercaptoheptanoylthreonine-phosphate heterodisulfide + 2 Oxidized ferredoxin + 2 Hydrogen (R11943, EC 1.8.98.5). Catalysed by heterodisulfide reductase subunit A2: JCM14722_30740, JCM14722_30770, hdrA; heterodisulfide reductase subunit B2: JCM14722_30790, hdrB; heterodisulfide reductase subunit C2: JCM14722_30780, hdrC; F420-non-reducing hydrogenase iron-sulfur subunit: mvhD (JCM14722_30750), JCM14722_31320.
- Coenzyme M 7-mercaptoheptanoylthreonine-phosphate heterodisulfide => Coenzyme B + Coenzyme M. Coenzyme B + Coenzyme M + 2 Reduced ferredoxin + 2 CO2 + 2 H+ <=> Coenzyme M 7-mercaptoheptanoylthreonine-phosphate heterodisulfide + 2 Oxidized ferredoxin + 2 Formate (R11944, EC 1.8.98.6). Catalysed by formate dehydrogenase (coenzyme F420) beta subunit: JCM14722_30760; heterodisulfide reductase subunit A2: JCM14722_30740, JCM14722_30770, hdrA; heterodisulfide reductase subunit B2: JCM14722_30790, hdrB; heterodisulfide reductase subunit C2: JCM14722_30780, hdrC; F420-non-reducing hydrogenase iron-sulfur subunit: mvhD, JCM14722_31320.
- Acetate => Acetyl-CoA. ATP + Acetate + CoA <=> AMP + Diphosphate + Acetyl-CoA (R00235, EC 6.2.1.1). Catalysed by acetyl-CoA synthetase: acsA (JCM14722_20820), acs (JCM14722_20980), JCM14722_21490.
- CO2 <=> CO. CO + H2O + 2 Oxidized ferredoxin <=> CO2 + 2 Reduced ferredoxin + 2 H+ (R07157, EC 1.2.7.4). Catalysed by anaerobic carbon-monoxide dehydrogenase iron sulfur subunit: JCM14722_02510; anaerobic carbon-monoxide dehydrogenase catalytic subunit: cooS (JCM14722_28790).
- CO2 => Formate. Formate + NADP+ <=> CO2 + NADPH + H+ (R00134, EC 1.17.1.10). Catalysed by formate dehydrogenase (NADP+) beta subunit: JCM14722_04400, JCM14722_09200.
- 10-Formyltetrahydrofolate => 5,10-Methenyltetrahydrofolate. 5,10-Methenyltetrahydrofolate + H2O <=> 10-Formyltetrahydrofolate + H+ (R01655, EC 3.5.4.9). Catalysed by methylenetetrahydrofolate dehydrogenase (NADP+) / methenyltetrahydrofolate cyclohydrolase: folD (JCM14722_19290).
- 5,10-Methenyltetrahydrofolate => 5,10-Methylenetetrahydrofolate. 5,10-Methylenetetrahydrofolate + NADP+ <=> 5,10-Methenyltetrahydrofolate + NADPH (R01220, EC 1.5.1.5). Catalysed by methylenetetrahydrofolate dehydrogenase (NADP+) / methenyltetrahydrofolate cyclohydrolase: folD.
- 5,10-Methylenetetrahydrofolate => 5-Methyltetrahydrofolate. 5-Methyltetrahydrofolate + NAD+ <=> 5,10-Methylenetetrahydrofolate + NADH + H+ (R07168, EC 1.5.1.54). Catalysed by methylenetetrahydrofolate reductase (NADH): metF_1 (JCM14722_04670), metF_2 (JCM14722_25860).
- 2-Dehydro-3-deoxy-6-phospho-D-gluconate <=> D-Glyceraldehyde 3-phosphate + Pyruvate (R05605, EC 4.1.2.14). Catalysed by 2-dehydro-3-deoxyphosphogluconate aldolase / (4S)-4-hydroxy-2-oxoglutarate aldolase: JCM14722_25560.
- (S)-Malate <=> Pyruvate + CO2. (S)-Malate + NADP+ <=> Pyruvate + CO2 + NADPH + H+ (R00216, EC 1.1.1.40). Catalysed by malate dehydrogenase (oxaloacetate-decarboxylating)(NADP+): JCM14722_09120, JCM14722_15420.
- D-Ribose 5-phosphate <=> 5-Phospho-alpha-D-ribose 1-diphosphate. ATP + D-Ribose 5-phosphate <=> AMP + 5-Phospho-alpha-D-ribose 1-diphosphate (R01049, EC 2.7.6.1). Catalysed by ribose-phosphate pyrophosphokinase: prsA (JCM14722_26110).
- (S)-Malate <=> Acetyl-CoA + Glyoxylate. (S)-Malate + CoA <=> Acetyl-CoA + H2O + Glyoxylate (R00472, EC 2.3.3.9). Catalysed by malate synthase: glcB (JCM14722_31230).
- D-Glyceraldehyde => D-Glycerate. D-Glyceraldehyde + H2O + Oxidized ferredoxin <=> D-Glycerate + H+ + Reduced ferredoxin (R08571, EC 1.2.7.5). Catalysed by aldehyde:ferredoxin oxidoreductase: aor (JCM14722_04520), JCM14722_07670, JCM14722_18790.
- 2-Oxoglutarate => Succinyl-CoA. 2-Oxoglutarate + CoA + NAD+ <=> Succinyl-CoA + CO2 + NADH + H+ (R08549, EC 1.2.1.105). Catalysed by dihydrolipoyl dehydrogenase: lpdA.
- alpha-D-Glucose 6-phosphate <=> beta-D-Fructose 6-phosphate (R02740, EC 5.3.1.9). Catalysed by glucose-6-phosphate isomerase: pgi.
- L-Serine => Ammonia + Pyruvate. L-Serine <=> Pyruvate + Ammonia (R00220, EC 4.3.1.17). Catalysed by L-serine dehydratase: JCM14722_31220.
- Formylmethanofuran => Formate. Formylmethanofuran + H2O <=> Formate + Methanofuran (R08060, EC 1.2.7.12). Catalysed by formylmethanofuran dehydrogenase subunit E: JCM14722_10420, JCM14722_14910.
- Formate => CO2. Formate + NAD+ <=> H+ + CO2 + NADH (R00519, EC 1.17.1.9). Catalysed by formate dehydrogenase major subunit: fdnG-3 (JCM14722_10400), fdnG-1 (JCM14722_25330); formate dehydrogenase iron-sulfur subunit: JCM14722_10390, JCM14722_11480, JCM14722_25320; formate dehydrogenase subunit gamma: JCM14722_20900.
- Formate => CO2. Formate + Coenzyme F420 <=> CO2 + Reduced coenzyme F420 (R10797, EC 1.17.98.3). Catalysed by formate dehydrogenase (coenzyme F420) beta subunit: JCM14722_30760.

[Modules complete in this genome]
- Cysteine biosynthesis, serine => cysteine (M00021)
- Citrate cycle, first carbon oxidation, oxaloacetate => 2-oxoglutarate (M00010)
- Glycolysis, core module involving three-carbon compounds (M00002)
- PRPP biosynthesis, ribose-5P => PRPP (M00005)
- Pentose phosphate pathway, non-oxidative phase, fructose-6P => ribose-5P (M00007)
- Glycine cleavage system (M00621)
- Phosphate acetyltransferase-acetate kinase pathway, acetyl-CoA => acetate (M00579)
- Pyruvate oxidation, pyruvate => acetyl-CoA (M00307)
